A KEGG organism pathway
Organism: Massilia sp. YMA4 (Prokaryotes > Bacteria > Betaproteobacteria > Massilia)
Genes are placed on KEGG's reference pathway by orthology. The organism may not use every step.

Reaction sequence 1 (genes listed for only part of it)
(1) L-Leucine <=> 4-Methyl-2-oxopentanoate. L-Leucine + 2-Oxoglutarate <=> 4-Methyl-2-oxopentanoate + L-Glutamate (R01090, EC 2.6.1.42). Catalysed by branched-chain amino acid aminotransferase: DPH57_11130.
(2) 4-Methyl-2-oxopentanoate + Enzyme N6-(lipoyl)lysine => [Dihydrolipoyllysine-residue (2-methylpropanoyl)transferase] S-(3-methylbutanoyl)dihydrolipoyllysine. Reaction R07601 then R07602. No gene is listed for this step.
(3) [Dihydrolipoyllysine-residue (2-methylpropanoyl)transferase] S-(3-methylbutanoyl)dihydrolipoyllysine => 3-Methylbutanoyl-CoA + Enzyme N6-(dihydrolipoyl)lysine. Reaction R04097. No gene is listed for this step.
(4) Enzyme N6-(dihydrolipoyl)lysine => Enzyme N6-(lipoyl)lysine. Enzyme N6-(dihydrolipoyl)lysine + NAD+ <=> Enzyme N6-(lipoyl)lysine + NADH + H+ (R07618, EC 1.8.1.4). Catalysed by dihydrolipoyl dehydrogenase: lpdA (DPH57_00865), DPH57_21085.
(5) From the product of step 3: 3-Methylbutanoyl-CoA => 3-Methylcrotonyl-CoA. 3-Methylbutanoyl-CoA + FAD <=> 3-Methylcrotonyl-CoA + FADH2 (R04095, EC 1.3.8.4, 1.3.8.7). Catalysed by acyl-CoA dehydrogenase: DPH57_07730, DPH57_18835; isovaleryl-CoA dehydrogenase: DPH57_08050, DPH57_20810.
(6) 3-Methylcrotonyl-CoA => 3-Methylglutaconyl-CoA. ATP + 3-Methylcrotonyl-CoA + HCO3- <=> ADP + Orthophosphate + 3-Methylglutaconyl-CoA (R04138, EC 6.4.1.4). Catalysed by 3-methylcrotonyl-CoA carboxylase alpha subunit: DPH57_20645; 3-methylcrotonyl-CoA carboxylase beta subunit: DPH57_20675.
(7) 3-Methylglutaconyl-CoA <=> (S)-3-Hydroxy-3-methylglutaryl-CoA. (S)-3-Hydroxy-3-methylglutaryl-CoA <=> 3-Methylglutaconyl-CoA + H2O (R02085, EC 4.2.1.18). Catalysed by methylglutaconyl-CoA hydratase: DPH57_20670.
(8) (S)-3-Hydroxy-3-methylglutaryl-CoA => Acetoacetate. (S)-3-Hydroxy-3-methylglutaryl-CoA <=> Acetyl-CoA + Acetoacetate (R01360, EC 4.1.3.4). Catalysed by hydroxymethylglutaryl-CoA lyase: DPH57_20635.

Further reactions
  (S)-2-Methylbutanoyl-CoA => 2-Methylbut-2-enoyl-CoA. (S)-2-Methylbutanoyl-CoA + Acceptor <=> 2-Methylbut-2-enoyl-CoA + Reduced acceptor (R03172, EC 1.3.8.1, 1.3.8.7). Catalysed by butyryl-CoA dehydrogenase: DPH57_20790; acyl-CoA dehydrogenase: DPH57_07730, DPH57_18835.
  2-Methylacetoacetyl-CoA => Propanoyl-CoA + Acetyl-CoA. Propanoyl-CoA + Acetyl-CoA <=> CoA + 2-Methylacetoacetyl-CoA (R00927, EC 2.3.1.16). Catalysed by acetyl-CoA acyltransferase: DPH57_06705, DPH57_23450, DPH57_24670.
  Acetyl-CoA <=> Acetoacetyl-CoA. 2 Acetyl-CoA <=> CoA + Acetoacetyl-CoA (R00238, EC 2.3.1.16, 2.3.1.9). Catalysed by acetyl-CoA C-acetyltransferase: DPH57_06705, DPH57_24670, DPH57_19440, DPH57_20800, DPH57_23275; acetyl-CoA acyltransferase: DPH57_06705, DPH57_23450, DPH57_24670.
  2-Methylpropanoyl-CoA => 2-Methylprop-2-enoyl-CoA. 2-Methylpropanoyl-CoA + Acceptor <=> 2-Methylprop-2-enoyl-CoA + Reduced acceptor (R02661, EC 1.3.8.1, 1.3.8.7). Catalysed by butyryl-CoA dehydrogenase: DPH57_20790; acyl-CoA dehydrogenase: DPH57_07730, DPH57_18835.
  (S)-Methylmalonate semialdehyde => Methylmalonate. (S)-Methylmalonate semialdehyde + NAD+ + H2O <=> Methylmalonate + NADH + H+ (R03869, EC 1.2.1.3). Catalysed by aldehyde dehydrogenase (NAD+): DPH57_14440, DPH57_24730.
  Acetoacetate <=> Acetoacetyl-CoA. Succinyl-CoA + Acetoacetate <=> Succinate + Acetoacetyl-CoA (R00410, EC 2.8.3.5). Catalysed by 3-oxoacid CoA-transferase subunit A: DPH57_03990; 3-oxoacid CoA-transferase subunit B: DPH57_03995.
  L-Valine <=> 3-Methyl-2-oxobutanoic acid. L-Valine + 2-Oxoglutarate <=> 3-Methyl-2-oxobutanoic acid + L-Glutamate (R01214, EC 2.6.1.42). Catalysed by branched-chain amino acid aminotransferase: DPH57_11130.
  2-Methyl-3-oxopropanoate => Propanoyl-CoA. 2-Methyl-3-oxopropanoate + CoA + NAD+ <=> Propanoyl-CoA + CO2 + NADH + H+ (R00922, EC 1.2.1.27). Catalysed by malonate-semialdehyde dehydrogenase (acetylating) / methylmalonate-semialdehyde dehydrogenase: mmsA (DPH57_14375).
  L-Isoleucine <=> (S)-3-Methyl-2-oxopentanoic acid. L-Isoleucine + 2-Oxoglutarate <=> (S)-3-Methyl-2-oxopentanoic acid + L-Glutamate (R02199, EC 2.6.1.42). Catalysed by branched-chain amino acid aminotransferase: DPH57_11130.
  L-3-Aminoisobutanoate <=> (S)-Methylmalonate semialdehyde. L-Alanine + (S)-Methylmalonate semialdehyde <=> Pyruvate + L-3-Aminoisobutanoate (R04187, EC 2.6.1.18). Catalysed by beta-alanine--pyruvate transaminase: DPH57_14385.

This pathway is Valine, leucine and isoleucine degradation - Massilia sp. YMA4.
KEGG pathway masy00280
Class: Metabolism > Amino acid metabolism
